NT5020 (franciscozorrilla/melanie_screen_GEMs): Alanine and Aspartate Metabolism
Organism: an organism or community that the file does not name
7 reactions and 6 genes.
The model file names no subsystems; reactions are grouped by the subsystem or pathway that their identifiers have in BiGG, VMH, KEGG or MetaCyc, so a group may be only a fragment of its pathway.

reaction | equation | compartment | EC | gene rule | PMID
ALAR: Alanine racemase | L-Alanine <-> D-Alanine | cytosol | 5.1.1.1 | NC_014371_1_889 | -
ALATA_L: L-alanine transaminase | 2-Oxoglutarate + L-Alanine <-> L-Glutamate + Pyruvate | cytosol | 2.6.1.2 | NC_014371_1_393 | -
ASPTA: Aspartate transaminase | 2-Oxoglutarate + L-Aspartate <-> L-Glutamate + Oxaloacetate | cytosol | 2.6.1.1 | NC_014370_1_414 or NC_014371_1_393 | -
ASNNpp: L-asparaginase | L-Asparagine + H2O -> L-Aspartate + Ammonium | periplasm | 3.5.1.38 | NC_014371_1_240 | -
ASNN: L-asparaginase | L-Asparagine + H2O -> L-Aspartate + Ammonium | cytosol | 3.5.1.38 | NC_014371_1_240 | -
ASNS2: Asparagine synthetase | L-Aspartate + ATP + Ammonium -> AMP + L-Asparagine + H+ + Diphosphate | cytosol | 6.3.1.1 | NC_014370_1_992 | -
ASPT: L-aspartase | L-Aspartate -> Fumarate + Ammonium | cytosol | 4.3.1.1 | NC_014370_1_74 | -